Biosynthesis of secondary metabolites - Bacillus toyonensis (part 3 of 3)
KEGG pathway bty01110
Organism: Bacillus toyonensis (Prokaryotes > Bacteria > Bacilli > Bacillus)
Projected from a reference pathway through KEGG orthologs, so not all of it need apply to this organism.

Further reactions:
- Phosphatidate <=> CDP-diacylglycerol. CTP + Phosphatidate <=> Diphosphate + CDP-diacylglycerol (R01799, EC 2.7.7.41). Catalysed by phosphatidate cytidylyltransferase: Btoyo_1057.
- Phosphatidate <=> 1-Acyl-sn-glycerol 3-phosphate. Phosphatidate + CoA <=> 1-Acyl-sn-glycerol 3-phosphate + Acyl-CoA (R02241, EC 2.3.1.51). Catalysed by 1-acyl-sn-glycerol-3-phosphate acyltransferase: Btoyo_2907, Btoyo_4825.
- Phosphatidylcholine <=> 1,2-Diacyl-sn-glycerol. Phosphatidylcholine + H2O <=> 1,2-Diacyl-sn-glycerol + Choline phosphate (R01312, EC 3.1.4.3). Catalysed by phospholipase C: Btoyo_3350, Btoyo_4468.
- 1,2-Diacyl-sn-glycerol <=> Phosphatidate. ATP + 1,2-Diacyl-sn-glycerol <=> ADP + Phosphatidate (R02240, EC 2.7.1.107). Catalysed by diacylglycerol kinase (ATP): Btoyo_3035.
- Phosphatidylethanolamine <=> 1,2-Diacyl-sn-glycerol. Phosphatidylethanolamine + H2O <=> 1,2-Diacyl-sn-glycerol + Ethanolamine phosphate (R02052, EC 3.1.4.3). Catalysed by phospholipase C: Btoyo_3350, Btoyo_4468.
- ADP <=> ATP. ATP + NDP <=> ADP + Nucleoside triphosphate (R00331, EC 2.7.4.6). Catalysed by nucleoside-diphosphate kinase: Btoyo_4152.
- L-Ornithine <=> L-Glutamate 5-semialdehyde. L-Ornithine + 2-Oxoglutarate <=> L-Glutamate 5-semialdehyde + L-Glutamate (R00667, EC 2.6.1.13). Catalysed by ornithine--oxo-acid transaminase: Btoyo_3790.
- L-Glutamate 5-semialdehyde <=> L-Glutamyl 5-phosphate. L-Glutamate 5-semialdehyde + Orthophosphate + NADP+ <=> L-Glutamyl 5-phosphate + NADPH + H+ (R03313, EC 1.2.1.41). Catalysed by glutamate-5-semialdehyde dehydrogenase: Btoyo_0274.
- N-Acetyl-L-glutamate 5-semialdehyde <=> N-Acetyl-L-glutamate 5-phosphate. N-Acetyl-L-glutamate 5-semialdehyde + Orthophosphate + NADP+ <=> N-Acetyl-L-glutamate 5-phosphate + NADPH + H+ (R03443, EC 1.2.1.38). Catalysed by N-acetyl-gamma-glutamyl-phosphate reductase: Btoyo_1377.
- S-Adenosylmethioninamine + Putrescine <=> Spermidine. S-Adenosylmethioninamine + Putrescine <=> 5'-Methylthioadenosine + Spermidine (R01920, EC 2.5.1.16). Catalysed by spermidine synthase: Btoyo_2417, Btoyo_2567.
- sn-Glycerol 3-phosphate <=> Glycerone phosphate. sn-Glycerol 3-phosphate + NAD+ <=> Glycerone phosphate + NADH + H+ (R00842, EC 1.1.1.94). Catalysed by glycerol-3-phosphate dehydrogenase (NAD(P)+): Btoyo_4142.
- sn-Glycerol 3-phosphate <=> Glycerone phosphate. sn-Glycerol 3-phosphate + NADP+ <=> Glycerone phosphate + NADPH + H+ (R00844, EC 1.1.1.94). Catalysed by glycerol-3-phosphate dehydrogenase (NAD(P)+): Btoyo_4142.
- sn-Glycerol 3-phosphate <=> Glycerone phosphate. sn-Glycerol 3-phosphate + FAD <=> Glycerone phosphate + FADH2 (R00848, EC 1.1.5.3). Catalysed by glycerol-3-phosphate dehydrogenase: Btoyo_3699.
- sn-Glycerol 3-phosphate <=> 1-Acyl-sn-glycerol 3-phosphate. Acyl phosphate + sn-Glycerol 3-phosphate <=> 1-Acyl-sn-glycerol 3-phosphate + Orthophosphate (R12241, EC 2.3.1.275). Catalysed by acyl phosphate:glycerol-3-phosphate acyltransferase: Btoyo_0815.
- D-Ribulose 5-phosphate <=> D-Xylulose 5-phosphate (R01529, EC 5.1.3.1). Catalysed by ribulose-phosphate 3-epimerase: Btoyo_1097.
- 2-Polyprenyl-6-methoxy-1,4-benzoquinone <=> 2-Polyprenyl-3-methyl-6-methoxy-1,4-benzoquinone. 2-Polyprenyl-6-methoxy-1,4-benzoquinone + S-Adenosyl-L-methionine <=> 2-Polyprenyl-3-methyl-6-methoxy-1,4-benzoquinone + S-Adenosyl-L-homocysteine (R08774). Catalysed by demethylmenaquinone methyltransferase / 2-methoxy-6-polyprenyl-1,4-benzoquinol methylase: Btoyo_4150.
- D-Fructose 6-phosphate <=> D-Fructose 1,6-bisphosphate. ATP + D-Fructose 6-phosphate <=> ADP + D-Fructose 1,6-bisphosphate (R00756, EC 2.7.1.11). Catalysed by 6-phosphofructokinase 1: Btoyo_1836.
- D-Fructose 1,6-bisphosphate <=> Glycerone phosphate + D-Glyceraldehyde 3-phosphate (R01068, EC 4.1.2.13). Catalysed by fructose-bisphosphate aldolase, class II: Btoyo_2537.
- D-Glyceraldehyde 3-phosphate <=> Glycerone phosphate (R01015, EC 5.3.1.1). Catalysed by triosephosphate isomerase (TIM): Btoyo_2338.
- D-Glyceraldehyde 3-phosphate <=> 3-Phospho-D-glyceroyl phosphate. D-Glyceraldehyde 3-phosphate + Orthophosphate + NAD+ <=> 3-Phospho-D-glyceroyl phosphate + NADH + H+ (R01061, EC 1.2.1.12, 1.2.1.59). Catalysed by glyceraldehyde 3-phosphate dehydrogenase (phosphorylating): Btoyo_2340; glyceraldehyde-3-phosphate dehydrogenase (NAD(P)+) (phosphorylating): Btoyo_1820.
- D-Glyceraldehyde 3-phosphate <=> 3-Phospho-D-glyceroyl phosphate. D-Glyceraldehyde 3-phosphate + Orthophosphate + NADP+ <=> 3-Phospho-D-glyceroyl phosphate + NADPH + H+ (R01063, EC 1.2.1.59). Catalysed by glyceraldehyde-3-phosphate dehydrogenase (NAD(P)+) (phosphorylating): Btoyo_1820.
- D-Glyceraldehyde 3-phosphate + D-Fructose 6-phosphate <=> D-Erythrose 4-phosphate + D-Xylulose 5-phosphate. D-Fructose 6-phosphate + D-Glyceraldehyde 3-phosphate <=> D-Erythrose 4-phosphate + D-Xylulose 5-phosphate (R01067, EC 2.2.1.1). Catalysed by transketolase: Btoyo_0609, Btoyo_0886.
- D-Glyceraldehyde 3-phosphate + Sedoheptulose 7-phosphate <=> D-Xylulose 5-phosphate + D-Ribose 5-phosphate. Sedoheptulose 7-phosphate + D-Glyceraldehyde 3-phosphate <=> D-Ribose 5-phosphate + D-Xylulose 5-phosphate (R01641, EC 2.2.1.1). Catalysed by transketolase: Btoyo_0609, Btoyo_0886.
- D-Ribose 5-phosphate <=> 5-Phospho-alpha-D-ribose 1-diphosphate. ATP + D-Ribose 5-phosphate <=> AMP + 5-Phospho-alpha-D-ribose 1-diphosphate (R01049, EC 2.7.6.1). Catalysed by ribose-phosphate pyrophosphokinase: Btoyo_2745.
- D-Ribose 5-phosphate <=> D-Ribulose 5-phosphate (R01056, EC 5.3.1.6). Catalysed by ribose 5-phosphate isomerase A: Btoyo_0078; ribose 5-phosphate isomerase B: Btoyo_2521.
- D-Glyceraldehyde 3-phosphate + Sedoheptulose 7-phosphate <=> D-Erythrose 4-phosphate + D-Fructose 6-phosphate. Sedoheptulose 7-phosphate + D-Glyceraldehyde 3-phosphate <=> D-Erythrose 4-phosphate + D-Fructose 6-phosphate (R08575, EC 2.2.1.2). Catalysed by transaldolase: Btoyo_0607, Btoyo_3343.
- D-Fructose 6-phosphate <=> D-Fructose 1,6-bisphosphate. D-Fructose 1,6-bisphosphate + H2O <=> D-Fructose 6-phosphate + Orthophosphate (R00762, EC 3.1.3.11). Catalysed by fructose-1,6-bisphosphatase II: Btoyo_2204, Btoyo_2535.
- 2-Oxoadipate <=> Glutaryl-CoA. 2-Oxoadipate + CoA + NAD+ <=> Glutaryl-CoA + CO2 + NADH + H+ (R01933, EC 1.2.1.-). Catalysed by dihydrolipoyl dehydrogenase: Btoyo_0061, Btoyo_1214, Btoyo_1405; 2-oxoglutarate dehydrogenase E2 component (dihydrolipoamide succinyltransferase): Btoyo_3898.
- Indole <=> L-Tryptophan. L-Serine + Indole <=> L-Tryptophan + H2O (R00674, EC 4.2.1.20). Catalysed by tryptophan synthase alpha chain: Btoyo_3877; tryptophan synthase beta chain: Btoyo_3876.
- S-Adenosyl-L-methionine <=> S-Adenosylmethioninamine. S-Adenosyl-L-methionine + H+ <=> S-Adenosylmethioninamine + CO2 (R00178, EC 4.1.1.50). Catalysed by S-adenosylmethionine decarboxylase: Btoyo_1818, Btoyo_2418.
- 2,3,4,5-Tetrahydrodipicolinate <=> N-Acetyl-L-2-amino-6-oxopimelate. 2,3,4,5-Tetrahydrodipicolinate + Acetyl-CoA + H2O <=> N-Acetyl-L-2-amino-6-oxopimelate + CoA (R04364, EC 2.3.1.89). Catalysed by tetrahydrodipicolinate N-acetyltransferase: Btoyo_1225.
- L-Arginine <=> Urea + L-Ornithine. L-Arginine + H2O <=> L-Ornithine + Urea (R00551, EC 3.5.3.1). Catalysed by arginase: Btoyo_2867.
- L-Arginine <=> L-Citrulline. L-Arginine + H2O <=> L-Citrulline + Ammonia (R00552, EC 3.5.3.6). Catalysed by arginine deiminase: Btoyo_3086.
- L-Arginine <=> Agmatine. L-Arginine <=> Agmatine + CO2 (R00566, EC 4.1.1.19). Catalysed by arginine decarboxylase: Btoyo_1208.
- Agmatine <=> Putrescine. Agmatine + H2O <=> Putrescine + Urea (R01157, EC 3.5.3.11). Catalysed by agmatinase: Btoyo_2566.
- Agmatine <=> N-Carbamoylputrescine. Agmatine + H2O <=> N-Carbamoylputrescine + Ammonia (R01416, EC 3.5.3.12). Catalysed by agmatine deiminase: Btoyo_0705, Btoyo_0711.
- Prephenate <=> 3-(4-Hydroxyphenyl)pyruvate. Prephenate + NAD+ <=> 3-(4-Hydroxyphenyl)pyruvate + CO2 + NADH + H+ (R01728, EC 1.3.1.12). Catalysed by prephenate dehydrogenase: Btoyo_0236.
- Isocitrate <=> Oxalosuccinate. Isocitrate + NADP+ <=> Oxalosuccinate + NADPH + H+ (R01899, EC 1.1.1.42). Catalysed by isocitrate dehydrogenase: Btoyo_1830.
- Oxalosuccinate <=> 2-Oxoglutarate. Oxalosuccinate <=> 2-Oxoglutarate + CO2 (R00268, EC 1.1.1.42). Catalysed by isocitrate dehydrogenase: Btoyo_1830.
- (S)-Malate <=> Oxaloacetate. (S)-Malate + Quinone <=> Oxaloacetate + Hydroquinone (R00361, EC 1.1.5.4). Catalysed by malate dehydrogenase (quinone): Btoyo_0254.
- (S)-Malate <=> Fumarate. (S)-Malate <=> Fumarate + H2O (R01082, EC 4.2.1.2). Catalysed by fumarate hydratase, class I: Btoyo_3145; fumarate hydratase, class II: Btoyo_4344.
- D-Glucose 1-phosphate <=> alpha-D-Glucose 6-phosphate (R00959, EC 5.4.2.2). Catalysed by phosphoglucomutase: Btoyo_2165.
- alpha-D-Glucose 6-phosphate <=> beta-D-Glucose 6-phosphate (R02739, EC 5.3.1.9). Catalysed by glucose-6-phosphate isomerase: Btoyo_2144.
- beta-D-Glucose 6-phosphate <=> D-Glucono-1,5-lactone 6-phosphate. beta-D-Glucose 6-phosphate + NADP+ <=> D-Glucono-1,5-lactone 6-phosphate + NADPH + H+ (R02736, EC 1.1.1.363, 1.1.1.49). Catalysed by glucose-6-phosphate 1-dehydrogenase: Btoyo_0610.
- D-Glucono-1,5-lactone 6-phosphate <=> 6-Phospho-D-gluconate. D-Glucono-1,5-lactone 6-phosphate + H2O <=> 6-Phospho-D-gluconate (R02035, EC 3.1.1.31). Catalysed by 6-phosphogluconolactonase: Btoyo_0603.
- 6-Phospho-D-gluconate <=> D-Ribulose 5-phosphate. 6-Phospho-D-gluconate + NADP+ <=> D-Ribulose 5-phosphate + CO2 + NADPH + H+ (R01528, EC 1.1.1.44). Catalysed by 6-phosphogluconate dehydrogenase: Btoyo_0608, Btoyo_4857.
- 6-Phospho-D-gluconate <=> D-Ribulose 5-phosphate. 6-Phospho-D-gluconate + NAD+ <=> D-Ribulose 5-phosphate + CO2 + NADH + H+ (R10221, EC 1.1.1.343). Catalysed by 6-phosphogluconate dehydrogenase: Btoyo_0608, Btoyo_4857.
- beta-D-Glucose 6-phosphate <=> D-Glucono-1,5-lactone 6-phosphate. beta-D-Glucose 6-phosphate + NAD+ <=> D-Glucono-1,5-lactone 6-phosphate + NADH + H+ (R10907, EC 1.1.1.363). Catalysed by glucose-6-phosphate 1-dehydrogenase: Btoyo_0610.
- alpha-D-Glucose 6-phosphate <=> beta-D-Fructose 6-phosphate (R02740, EC 5.3.1.9). Catalysed by glucose-6-phosphate isomerase: Btoyo_2144.
- alpha-D-Glucose 6-phosphate <=> D-Fructose 6-phosphate (R13199, EC 5.3.1.9). Catalysed by glucose-6-phosphate isomerase: Btoyo_2144.
- D-Glucose 1-phosphate <=> D-Glucose 6-phosphate (R08639, EC 5.4.2.2). Catalysed by phosphoglucomutase: Btoyo_2165.
- D-Glucose 6-phosphate <=> D-Glucose. ATP + D-Glucose <=> ADP + D-Glucose 6-phosphate (R00299, EC 2.7.1.2). Catalysed by glucokinase: Btoyo_1506.
- D-Gluconic acid <=> 6-Phospho-D-gluconate. ATP + D-Gluconic acid <=> ADP + 6-Phospho-D-gluconate (R01737, EC 2.7.1.12). Catalysed by gluconokinase: Btoyo_0604, Btoyo_4855.
- D-Glucose 6-phosphate <=> D-Fructose 6-phosphate (R00771, EC 5.3.1.9). Catalysed by glucose-6-phosphate isomerase: Btoyo_2144.
- 1D-myo-Inositol 3-phosphate <=> myo-Inositol. 1D-myo-Inositol 3-phosphate + H2O <=> myo-Inositol + Orthophosphate (R01187, EC 3.1.3.25). Catalysed by myo-inositol-1(or 4)-monophosphatase: Btoyo_1204.
- Starch <=> D-Glucose 1-phosphate. Starch + Orthophosphate <=> Amylose + D-Glucose 1-phosphate (R02111, EC 2.4.1.1). Catalysed by glycogen phosphorylase: Btoyo_2106; pullulanase: Btoyo_0028, Btoyo_1940.
- Starch <=> Maltose + Dextrin. Starch <=> Dextrin + Maltose (R02112, EC 3.2.1.1, 3.2.1.133). Catalysed by alpha-amylase: Btoyo_0702; cyclomaltodextrinase / maltogenic alpha-amylase / neopullulanase: Btoyo_1257.
- Maltodextrin <=> Maltose. Maltodextrin + H2O <=> Maltose (R11262, EC 3.2.1.1, 3.2.1.133). Catalysed by alpha-amylase: Btoyo_0702; cyclomaltodextrinase / maltogenic alpha-amylase / neopullulanase: Btoyo_1257.
- L-Homoserine <=> O-Succinyl-L-homoserine. Succinyl-CoA + L-Homoserine <=> CoA + O-Succinyl-L-homoserine (R01777, EC 2.3.1.46). Catalysed by homoserine O-acetyltransferase/O-succinyltransferase: Btoyo_1971; homoserine O-succinyltransferase/O-acetyltransferase: Btoyo_2601.
- O-Succinyl-L-homoserine <=> Succinate + L-Cystathionine. O-Succinyl-L-homoserine + L-Cysteine <=> L-Cystathionine + Succinate (R03260, EC 2.5.1.48). Catalysed by cystathionine gamma-synthase: Btoyo_1499.
- Succinate <=> Succinyl-CoA. ATP + Succinate + CoA <=> ADP + Orthophosphate + Succinyl-CoA (R00405, EC 6.2.1.5). Catalysed by succinyl-CoA synthetase alpha subunit: Btoyo_1072; succinyl-CoA synthetase beta subunit: Btoyo_1073.
- Succinate <=> Fumarate. Quinone + Succinate <=> Hydroquinone + Fumarate (R02164, EC 1.3.5.1). Catalysed by succinate dehydrogenase flavoprotein subunit: Btoyo_1754; succinate dehydrogenase iron-sulfur subunit: Btoyo_1753; succinate dehydrogenase cytochrome b subunit: Btoyo_1755.
- L-Threonine <=> 2-Oxobutanoate. L-Threonine <=> 2-Oxobutanoate + Ammonia (R00996, EC 4.3.1.19). Catalysed by threonine dehydratase: Btoyo_3100, Btoyo_4411.
- Penicillin <=> 6-Aminopenicillanate. Penicillin + H2O <=> Carboxylate + 6-Aminopenicillanate (R02170, EC 3.5.1.11). Catalysed by penicillin G amidase: Btoyo_0498.
- Penicillin <=> Penicilloic acid. Penicillin + H2O <=> Penicilloic acid (R06363, EC 3.5.2.6). Catalysed by beta-lactamase class A: Btoyo_0016.
- Fe-coproporphyrin III <=> Coproporphyrin III. Fe-coproporphyrin III + 2 H+ <=> Coproporphyrin III + Fe2+ (R11329, EC 4.99.1.9). Catalysed by protoporphyrin/coproporphyrin ferrochelatase: Btoyo_3731, Btoyo_3794.
- Aminofructose 6-phosphate <=> Iminoerythrose 4-phosphate. Aminofructose 6-phosphate + D-Ribose 5-phosphate <=> Iminoerythrose 4-phosphate + Sedoheptulose 7-phosphate (R06590, EC 2.2.1.1). Catalysed by transketolase: Btoyo_0609, Btoyo_0886.
- AMP <=> ADP. ATP + AMP <=> 2 ADP (R00127, EC 2.7.4.3). Catalysed by adenylate kinase: Btoyo_2833.
- IMP <=> 1-(5'-Phosphoribosyl)-5-formamido-4-imidazolecarboxamide. IMP + H2O <=> 1-(5'-Phosphoribosyl)-5-formamido-4-imidazolecarboxamide (R01127, EC 3.5.4.10). Catalysed by phosphoribosylaminoimidazolecarboxamide formyltransferase / IMP cyclohydrolase: Btoyo_3012.
- IMP <=> Xanthosine 5'-phosphate. IMP + NAD+ + H2O <=> Xanthosine 5'-phosphate + NADH + H+ (R01130, EC 1.1.1.205). Catalysed by IMP dehydrogenase: Btoyo_2701.
- Xanthosine 5'-phosphate <=> Xanthine. Xanthosine 5'-phosphate + Diphosphate <=> Xanthine + 5-Phospho-alpha-D-ribose 1-diphosphate (R02142, EC 2.4.2.22, 2.4.2.8). Catalysed by hypoxanthine phosphoribosyltransferase: Btoyo_2057, Btoyo_2763; xanthine phosphoribosyltransferase: Btoyo_4206.
- Xanthosine 5'-phosphate <=> Xanthosine. Xanthosine 5'-phosphate + H2O <=> Xanthosine + Orthophosphate (R02719, EC 3.1.3.5). Catalysed by 5'-nucleotidase: Btoyo_1345; 5'-nucleotidase / UDP-sugar diphosphatase: Btoyo_0389.
- Xanthosine <=> Xanthine. Xanthosine + H2O <=> Xanthine + D-Ribose (R02143, EC 3.2.2.1). Catalysed by purine nucleosidase: Btoyo_0175, Btoyo_0764, Btoyo_2335, Btoyo_4749.
- Xanthosine <=> Xanthine. Xanthosine + Orthophosphate <=> Xanthine + alpha-D-Ribose 1-phosphate (R02297, EC 2.4.2.1). Catalysed by purine-nucleoside phosphorylase: Purine nucleoside phosphorylase (Btoyo_1332); purine-nucleoside phosphorylase: Btoyo_4103.
- L-Asparagine <=> L-Aspartate. ATP + L-Aspartate + Ammonia <=> AMP + Diphosphate + L-Asparagine (R00483, EC 6.3.1.1). Catalysed by aspartate--ammonia ligase: Btoyo_4378.
- L-Asparagine <=> L-Aspartate. L-Asparagine + H2O <=> L-Aspartate + Ammonia (R00485, EC 3.5.1.1). Catalysed by L-asparaginase: Btoyo_4134.
- Sulfate <=> Adenylyl sulfate. ATP + Sulfate <=> Diphosphate + Adenylyl sulfate (R00529, EC 2.7.7.4). Catalysed by sulfate adenylyltransferase: Btoyo_4063.
- L-Asparagine <=> L-Aspartate. ATP + L-Aspartate + L-Glutamine + H2O <=> AMP + Diphosphate + L-Asparagine + L-Glutamate (R00578, EC 6.3.5.4). Catalysed by asparagine synthase (glutamine-hydrolysing): Btoyo_0904, Btoyo_3793, Btoyo_4330, Btoyo_4834.
- N-Acetylornithine <=> L-Ornithine. N-Acetylornithine + H2O <=> Acetate + L-Ornithine (R00669, EC 3.5.1.16). Catalysed by acetylornithine deacetylase: Btoyo_4880.
- (S)-Lactate <=> Pyruvate. (S)-Lactate + NAD+ <=> Pyruvate + NADH + H+ (R00703, EC 1.1.1.27). Catalysed by L-lactate dehydrogenase: Btoyo_2113, Btoyo_2237, Btoyo_4503.
- Ethanol <=> Acetaldehyde. Ethanol + NAD+ <=> Acetaldehyde + NADH + H+ (R00754, EC 1.1.1.1). Catalysed by alcohol dehydrogenase: Btoyo_0721, Btoyo_4810; acetaldehyde dehydrogenase / alcohol dehydrogenase: Alcohol dehydrogenase (Btoyo_1608); alcohol dehydrogenase, propanol-preferring: Btoyo_4848.
- 5-Phosphoribosylamine <=> 5-Phospho-alpha-D-ribose 1-diphosphate. 5-Phosphoribosylamine + Diphosphate + L-Glutamate <=> L-Glutamine + 5-Phospho-alpha-D-ribose 1-diphosphate + H2O (R01072, EC 2.4.2.14). Catalysed by amidophosphoribosyltransferase: Btoyo_3009.
- L-Leucine <=> 4-Methyl-2-oxopentanoate. L-Leucine + H2O + NAD+ <=> 4-Methyl-2-oxopentanoate + Ammonia + NADH + H+ (R01088, EC 1.4.1.9). Catalysed by leucine dehydrogenase: Btoyo_1407.
- L-Leucine <=> 4-Methyl-2-oxopentanoate. L-Leucine + 2-Oxoglutarate <=> 4-Methyl-2-oxopentanoate + L-Glutamate (R01090, EC 2.6.1.42). Catalysed by branched-chain amino acid aminotransferase: Btoyo_4038, Btoyo_4406.
- Butanoyl-CoA <=> Crotonoyl-CoA. Butanoyl-CoA + FAD <=> FADH2 + Crotonoyl-CoA (R01175, EC 1.3.8.1). Catalysed by butyryl-CoA dehydrogenase: Btoyo_2543.
- beta-D-Glucose <=> beta-D-Glucose 6-phosphate. ATP + beta-D-Glucose <=> ADP + beta-D-Glucose 6-phosphate (R01600, EC 2.7.1.2). Catalysed by glucokinase: Btoyo_1506.
- Apo-[acyl-carrier protein] <=> Acyl-carrier protein. CoA + Apo-[acyl-carrier protein] <=> Adenosine 3',5'-bisphosphate + Acyl-carrier protein (R01625, EC 2.7.8.7). Catalysed by holo-[acyl-carrier protein] synthase: Btoyo_2936.
- alpha-D-Glucose <=> alpha-D-Glucose 6-phosphate. ATP + alpha-D-Glucose <=> ADP + alpha-D-Glucose 6-phosphate (R01786, EC 2.7.1.2). Catalysed by glucokinase: Btoyo_1506.
- N-Acetylornithine <=> N-Acetyl-L-glutamate 5-semialdehyde. N-Acetylornithine + 2-Oxoglutarate <=> N-Acetyl-L-glutamate 5-semialdehyde + L-Glutamate (R02283, EC 2.6.1.11). Catalysed by acetylornithine/N-succinyldiaminopimelate aminotransferase: Btoyo_0301, Btoyo_1374.
- Prunasin <=> Mandelonitrile. Prunasin + H2O <=> Mandelonitrile + D-Glucose (R02558, EC 3.2.1.21). Catalysed by beta-glucosidase: Btoyo_0271.
- N6-Acetyl-LL-2,6-diaminoheptanedioate <=> LL-2,6-Diaminoheptanedioate. N6-Acetyl-LL-2,6-diaminoheptanedioate + H2O <=> Acetate + LL-2,6-Diaminoheptanedioate (R02733, EC 3.5.1.47). Catalysed by N-acetyldiaminopimelate deacetylase: Btoyo_1224.
- (R,R)-Butane-2,3-diol <=> (R)-Acetoin. (R,R)-Butane-2,3-diol + NAD+ <=> (R)-Acetoin + NADH + H+ (R02946, EC 1.1.1.4). Catalysed by (R,R)-butanediol dehydrogenase / meso-butanediol dehydrogenase / diacetyl reductase: Btoyo_3348.
- Prunasin <=> Amygdalin. Prunasin + D-Glucose <=> Amygdalin + H2O (R02985, EC 3.2.1.21). Catalysed by beta-glucosidase: Btoyo_0271.
- (S)-2-Methylbutanoyl-CoA <=> 2-Methylbut-2-enoyl-CoA. (S)-2-Methylbutanoyl-CoA + Acceptor <=> 2-Methylbut-2-enoyl-CoA + Reduced acceptor (R03172, EC 1.3.8.1). Catalysed by butyryl-CoA dehydrogenase: Btoyo_2543.
- Links (S)-2-Methylbutanoyl-CoA and CoA. (S)-2-Methylbutanoyl-CoA + Enzyme N6-(dihydrolipoyl)lysine <=> CoA + [Dihydrolipoyllysine-residue (2-methylpropanoyl)transferase] S-(2-methylbutanoyl)dihydrolipoyllysine (R03174, EC 2.3.1.168). Catalysed by 2-oxoisovalerate dehydrogenase E2 component (dihydrolipoyl transacylase): Btoyo_1402.
- 5-Phosphoribosylamine <=> 5'-Phosphoribosylglycinamide. ATP + 5-Phosphoribosylamine + Glycine <=> ADP + Orthophosphate + 5'-Phosphoribosylglycinamide (R04144, EC 6.3.4.13). Catalysed by phosphoribosylamine---glycine ligase: Btoyo_3013.
- 5'-Phosphoribosylglycinamide <=> 5'-Phosphoribosyl-N-formylglycinamide. 10-Formyltetrahydrofolate + 5'-Phosphoribosylglycinamide <=> Tetrahydrofolate + 5'-Phosphoribosyl-N-formylglycinamide (R04325, EC 2.1.2.2). Catalysed by phosphoribosylglycinamide formyltransferase 1: Btoyo_3011.
- 5'-Phosphoribosyl-N-formylglycinamide <=> 2-(Formamido)-N1-(5'-phosphoribosyl)acetamidine. ATP + 5'-Phosphoribosyl-N-formylglycinamide + L-Glutamine + H2O <=> ADP + Orthophosphate + 2-(Formamido)-N1-(5'-phosphoribosyl)acetamidine + L-Glutamate (R04463, EC 6.3.5.3). Catalysed by phosphoribosylformylglycinamidine synthase subunit PurS: Btoyo_3006; phosphoribosylformylglycinamidine synthase subunit PurQ / glutaminase: Btoyo_3007; phosphoribosylformylglycinamidine synthase subunit PurL: Btoyo_3008.
- 2-(Formamido)-N1-(5'-phosphoribosyl)acetamidine <=> Aminoimidazole ribotide. ATP + 2-(Formamido)-N1-(5'-phosphoribosyl)acetamidine <=> ADP + Orthophosphate + Aminoimidazole ribotide (R04208, EC 6.3.3.1). Catalysed by phosphoribosylformylglycinamidine cyclo-ligase: Btoyo_3010.
- Aminoimidazole ribotide <=> 5-Carboxyamino-1-(5-phospho-D-ribosyl)imidazole. ATP + Aminoimidazole ribotide + HCO3- <=> ADP + Orthophosphate + 5-Carboxyamino-1-(5-phospho-D-ribosyl)imidazole (R07404, EC 6.3.4.18). Catalysed by 5-(carboxyamino)imidazole ribonucleotide synthase: Btoyo_3003.
- 5-Carboxyamino-1-(5-phospho-D-ribosyl)imidazole <=> 1-(5-Phospho-D-ribosyl)-5-amino-4-imidazolecarboxylate (R07405, EC 5.4.99.18). Catalysed by 5-(carboxyamino)imidazole ribonucleotide mutase: Btoyo_3002.
- 1-(5-Phospho-D-ribosyl)-5-amino-4-imidazolecarboxylate <=> 1-(5'-Phosphoribosyl)-5-amino-4-(N-succinocarboxamide)-imidazole. ATP + 1-(5-Phospho-D-ribosyl)-5-amino-4-imidazolecarboxylate + L-Aspartate <=> ADP + Orthophosphate + 1-(5'-Phosphoribosyl)-5-amino-4-(N-succinocarboxamide)-imidazole (R04591, EC 6.3.2.6). Catalysed by phosphoribosylaminoimidazole-succinocarboxamide synthase: Btoyo_3005.
- 1-(5'-Phosphoribosyl)-5-amino-4-(N-succinocarboxamide)-imidazole <=> 1-(5'-Phosphoribosyl)-5-amino-4-imidazolecarboxamide. 1-(5'-Phosphoribosyl)-5-amino-4-(N-succinocarboxamide)-imidazole <=> Fumarate + 1-(5'-Phosphoribosyl)-5-amino-4-imidazolecarboxamide (R04559, EC 4.3.2.2). Catalysed by adenylosuccinate lyase: Btoyo_3004.
- 1-(5'-Phosphoribosyl)-5-amino-4-imidazolecarboxamide <=> 1-(5'-Phosphoribosyl)-5-formamido-4-imidazolecarboxamide. 10-Formyltetrahydrofolate + 1-(5'-Phosphoribosyl)-5-amino-4-imidazolecarboxamide <=> Tetrahydrofolate + 1-(5'-Phosphoribosyl)-5-formamido-4-imidazolecarboxamide (R04560, EC 2.1.2.3). Catalysed by phosphoribosylaminoimidazolecarboxamide formyltransferase / IMP cyclohydrolase: Btoyo_3012.
- N6-Acetyl-LL-2,6-diaminoheptanedioate <=> N-Acetyl-L-2-amino-6-oxopimelate. N6-Acetyl-LL-2,6-diaminoheptanedioate + 2-Oxoglutarate <=> N-Acetyl-L-2-amino-6-oxopimelate + L-Glutamate (R04467, EC 2.6.1.-). Catalysed by aminotransferase: Btoyo_1252.
- 2-Octaprenyl-6-methoxy-1,4-benzoquinone <=> 2-Octaprenyl-3-methyl-6-methoxy-1,4-benzoquinone. 2-Octaprenyl-6-methoxy-1,4-benzoquinone + S-Adenosyl-L-methionine <=> 2-Octaprenyl-3-methyl-6-methoxy-1,4-benzoquinone + S-Adenosyl-L-homocysteine (R04990). Catalysed by demethylmenaquinone methyltransferase / 2-methoxy-6-polyprenyl-1,4-benzoquinol methylase: Btoyo_4150.
- meso-2,3-Butanediol <=> (S)-Acetoin. meso-2,3-Butanediol + NAD+ <=> (S)-Acetoin + NADH + H+ (R10504, EC 1.1.1.-). Catalysed by (R,R)-butanediol dehydrogenase / meso-butanediol dehydrogenase / diacetyl reductase: Btoyo_3348.
- Links Sinigrin and Sinigrin-6-phosphate. Sinigrin + Protein N(pi)-phospho-L-histidine <=> Sinigrin-6-phosphate + Protein histidine (R13791, EC 2.7.1.-). Catalysed by beta-glucoside PTS system EIICBA component: Btoyo_3636.
- UDP-glucose <=> D-Glucose 1-phosphate. UTP + D-Glucose 1-phosphate <=> Diphosphate + UDP-glucose (R00289, EC 2.7.7.9). Catalysed by UTP--glucose-1-phosphate uridylyltransferase: Btoyo_2164, Btoyo_2478.
- Sucrose <=> D-Fructose. Sucrose + H2O <=> D-Fructose + D-Glucose (R00801, EC 3.2.1.20). Catalysed by alpha-glucosidase: Btoyo_3093.
- (S)-3-Methyl-2-oxopentanoic acid + Enzyme N6-(lipoyl)lysine <=> [Dihydrolipoyllysine-residue (2-methylpropanoyl)transferase] S-(2-methylbutanoyl)dihydrolipoyllysine + CO2 (R04225, EC 1.2.4.4). Catalysed by 2-oxoisovalerate dehydrogenase E1 component subunit alpha: Btoyo_1404; 2-oxoisovalerate dehydrogenase E1 component subunit beta: Btoyo_1403.
- Enzyme N6-(dihydrolipoyl)lysine + NAD+ <=> Enzyme N6-(lipoyl)lysine + NADH + H+ (R07618, EC 1.8.1.4). Catalysed by dihydrolipoyl dehydrogenase: Btoyo_0061, Btoyo_1214, Btoyo_1405.
- Sinigrin-6-phosphate + H2O <=> Allyl isothiocyanate + Sulfate + D-Glucose 6-phosphate (R13792, EC 3.2.1.86). Catalysed by 6-phospho-beta-glucosidase: Beta-glucosidase (Btoyo_3637).

Other genes on the map:
- Btoyo_2641: Nitric oxide synthase oxygenase [K00491; EC 1.14.14.47]
- Btoyo_1090: Phosphate:acyl-ACP acyltransferase PlsX [K03621; EC 2.3.1.274]
- Btoyo_4555: Acyl carrier protein associated with anthrachelin biosynthesis [K24111]

Modules complete in this genome:
- Lysine biosynthesis, DAP aminotransferase pathway, aspartate => lysine (M00527)
- Valine/isoleucine biosynthesis, pyruvate => valine / 2-oxobutanoate => isoleucine (M00019)
- Cysteine biosynthesis, serine => cysteine (M00021)
- Shikimate pathway, phosphoenolpyruvate + erythrose-4P => chorismate (M00022)
- Tryptophan biosynthesis, chorismate => tryptophan (M00023)
- Riboflavin biosynthesis, plants and bacteria, GTP => riboflavin/FMN/FAD (M00125)
- C10-C20 isoprenoid biosynthesis, bacteria (M00364)
- Histidine biosynthesis, PRPP => histidine (M00026)
- Glyoxylate cycle (M00012)
- Menaquinone biosynthesis, chorismate (+ polyprenyl-PP) => menaquinol (M00116)
- Pantothenate biosynthesis, valine/L-aspartate => pantothenate (M00119)
- Threonine biosynthesis, aspartate => homoserine => threonine (M00018)
- C5 isoprenoid biosynthesis, non-mevalonate pathway (M00096)
- Leucine biosynthesis, 2-oxoisovalerate => 2-oxoisocaproate (M00432)
- Siroheme biosynthesis, glutamyl-tRNA => siroheme (M00846)
- dTDP-L-Rha biosynthesis, Glc-1P => dTDP-L-Rha (M00793)
- Petrobactin biosynthesis, spermidine => petrobactin (M01060)
